A KEGG organism pathway
Organism: Bubalus kerabau (carabao) (Eukaryotes > Animals > Mammals > Artiodactyla)
Genes are placed on KEGG's reference pathway by orthology. The organism may not use every step.
Only part of this genome's gene assignments is listed here.

Reaction sequence 1
1. D-Glucose 1-phosphate => UDP-glucose. UTP + D-Glucose 1-phosphate <=> Diphosphate + UDP-glucose (R00289, EC 2.7.7.9). Catalysed by UTP--glucose-1-phosphate uridylyltransferase: UGP2 (129623234).
2. UDP-glucose => UDP-glucuronate. UDP-glucose + H2O + 2 NAD+ <=> UDP-glucuronate + 2 NADH + 2 H+ (R00286, EC 1.1.1.22). Catalysed by UDPglucose 6-dehydrogenase: UGDH (129657784), 129658056.
3. UDP-glucuronate => beta-D-Glucuronoside. UDP-glucuronate + ROH <=> UDP + beta-D-Glucuronoside (R01383, EC 2.4.1.17). Catalysed by glucuronosyltransferase: 129657254, 129657939.
4. beta-D-Glucuronoside => D-Glucuronate. H2O + beta-D-Glucuronoside <=> D-Glucuronate + Alcohol (R01478, EC 3.2.1.31). Catalysed by beta-glucuronidase: GUSB (129638024).
5. D-Glucuronate => L-Gulonate. L-Gulonate + NADP+ <=> D-Glucuronate + NADPH + H+ (R01481, EC 1.1.1.2). Catalysed by alcohol dehydrogenase (NADP+): AKR1A1 (129655518).
6. L-Gulonate => L-Gulono-1,4-lactone. L-Gulono-1,4-lactone + H2O <=> L-Gulonate (R02933, EC 3.1.1.17). Catalysed by gluconolactonase: RGN (129638711).
7. L-Gulono-1,4-lactone => Ascorbate. L-Gulono-1,4-lactone + Oxygen <=> L-xylo-Hexulonolactone + Hydrogen peroxide (R03184, EC 1.1.3.8). Catalysed by L-gulonolactone oxidase: 129650993. Then: Ascorbate <=> L-xylo-Hexulonolactone (R00647). Non-enzymatic. Alternatively: L-Gulono-1,4-lactone + Oxygen <=> Ascorbate + Hydrogen peroxide (R10053, EC 1.1.3.8). Catalysed by L-gulonolactone oxidase: 129650993.

Reaction sequence 2 (genes listed for only part of it)
1. 4-Hydroxybenzoate + all-trans-Polyprenyl diphosphate => 4-Hydroxy-3-polyprenylbenzoate. all-trans-Polyprenyl diphosphate + 4-Hydroxybenzoate <=> 4-Hydroxy-3-polyprenylbenzoate + Diphosphate (R05000, EC 2.5.1.39). Catalysed by 4-hydroxybenzoate polyprenyltransferase: COQ2 (129658060).
2. 4-Hydroxy-3-polyprenylbenzoate => 3,4-Dihydroxy-5-polyprenylbenzoate. Reaction R08770.
3. 3,4-Dihydroxy-5-polyprenylbenzoate => 3-Methoxy-4-hydroxy-5-polyprenylbenzoate. 3,4-Dihydroxy-5-polyprenylbenzoate + S-Adenosyl-L-methionine <=> 3-Methoxy-4-hydroxy-5-polyprenylbenzoate + S-Adenosyl-L-homocysteine (R08771, EC 2.1.1.114). Catalysed by polyprenyldihydroxybenzoate methyltransferase / 3-demethylubiquinol 3-O-methyltransferase: COQ3 (129619914).
4. 3-Methoxy-4-hydroxy-5-polyprenylbenzoate => 2-Polyprenyl-6-methoxyphenol. 3-Methoxy-4-hydroxy-5-polyprenylbenzoate <=> 2-Polyprenyl-6-methoxyphenol + CO2 (R08772, EC 4.1.1.130). Catalysed by 4-hydroxy-3-methoxy-5-polyprenylbenzoate decarboxylase: COQ4 (129623604).
5. 2-Polyprenyl-6-methoxyphenol => 2-Methoxy-6-all-trans-polyprenyl-1,4-benzoquinol. Reaction R13426.
6. 2-Methoxy-6-all-trans-polyprenyl-1,4-benzoquinol => 5-Methoxy-2-methyl-3-(all-trans-polyprenyl)benzene-1,4-diol. S-Adenosyl-L-methionine + 2-Methoxy-6-all-trans-polyprenyl-1,4-benzoquinol <=> S-Adenosyl-L-homocysteine + 5-Methoxy-2-methyl-3-(all-trans-polyprenyl)benzene-1,4-diol (R09737, EC 2.1.1.201). Catalysed by 2-methoxy-6-polyprenyl-1,4-benzoquinol methylase: COQ5 (129630190).
7. 5-Methoxy-2-methyl-3-(all-trans-polyprenyl)benzene-1,4-diol => 2-Polyprenyl-3-methyl-6-methoxy-1,4-benzoquinone. Reaction R13456.
8. 2-Polyprenyl-3-methyl-6-methoxy-1,4-benzoquinone => 2-Polyprenyl-3-methyl-5-hydroxy-6-methoxy-1,4-benzoquinone. 2-Polyprenyl-3-methyl-6-methoxy-1,4-benzoquinone + NADH + Oxygen <=> 2-Polyprenyl-3-methyl-5-hydroxy-6-methoxy-1,4-benzoquinone + NAD+ + H2O (R13408, EC 1.14.13.253). Catalysed by 3-demethoxyubiquinone 3-hydroxylase (NADH): COQ7 (129637791).
9. 2-Polyprenyl-3-methyl-5-hydroxy-6-methoxy-1,4-benzoquinone => Ubiquinone. 2-Polyprenyl-3-methyl-5-hydroxy-6-methoxy-1,4-benzoquinone + S-Adenosyl-L-methionine <=> Ubiquinone + S-Adenosyl-L-homocysteine (R08781, EC 2.1.1.64). Catalysed by polyprenyldihydroxybenzoate methyltransferase / 3-demethylubiquinol 3-O-methyltransferase: COQ3.

Reaction sequence 3
1. GTP => (8S)-3',8-Cyclo-7,8-dihydroguanosine 5'-triphosphate. GTP + S-Adenosyl-L-methionine + Reduced acceptor <=> (8S)-3',8-Cyclo-7,8-dihydroguanosine 5'-triphosphate + 5'-Deoxyadenosine + L-Methionine + Acceptor (R09394, EC 4.1.99.22). Catalysed by GTP 3',8-cyclase / cyclic pyranopterin monophosphate synthase: MOCS1 (129645931).
2. (8S)-3',8-Cyclo-7,8-dihydroguanosine 5'-triphosphate => Precursor Z. (8S)-3',8-Cyclo-7,8-dihydroguanosine 5'-triphosphate + H2O <=> Precursor Z + Diphosphate (R11372, EC 4.6.1.17). Catalysed by GTP 3',8-cyclase / cyclic pyranopterin monophosphate synthase: MOCS1.
3. Precursor Z => Molybdopterin. Precursor Z + 2 Thiocarboxy-[sulfur-carrier protein] <=> Molybdopterin + 2 Sulfur-carrier protein (R09395, EC 2.8.1.12). Catalysed by molybdopterin synthase catalytic subunit: MOCS2 (129633335).
4. Molybdopterin => Adenylated molybdopterin. ATP + Molybdopterin <=> Diphosphate + Adenylated molybdopterin (R09726, EC 2.7.7.75). Catalysed by gephyrin: GPHN (129621687).
5. Adenylated molybdopterin => Molybdoenzyme molybdenum cofactor. Adenylated molybdopterin + Molybdate <=> Molybdoenzyme molybdenum cofactor + AMP + H2O (R09735, EC 2.10.1.1). Catalysed by gephyrin: GPHN.

Reaction sequence 4 (genes listed for only part of it)
1. L-Tryptophan => L-Formylkynurenine. L-Tryptophan + Oxygen <=> L-Formylkynurenine (R00678, EC 1.13.11.11, 1.13.11.52). Catalysed by tryptophan 2,3-dioxygenase: TDO2 (129629898); indoleamine 2,3-dioxygenase: IDO1 (129642989), IDO2 (129644375).
2. L-Formylkynurenine => L-Kynurenine. Reaction R01959.
3. L-Kynurenine => 3-Hydroxy-L-kynurenine. Reaction R01960.
4. 3-Hydroxy-L-kynurenine => 3-Hydroxyanthranilate. 3-Hydroxy-L-kynurenine + H2O <=> 3-Hydroxyanthranilate + L-Alanine (R02668, EC 3.7.1.3). Catalysed by kynureninase: KYNU (129646480).
5. 3-Hydroxyanthranilate => 2-Amino-3-carboxymuconate semialdehyde. 3-Hydroxyanthranilate + Oxygen <=> 2-Amino-3-carboxymuconate semialdehyde (R02665, EC 1.13.11.6). Catalysed by 3-hydroxyanthranilate 3,4-dioxygenase: HAAO (129622377).
6. 2-Amino-3-carboxymuconate semialdehyde => Quinolinate. Quinolinate + H2O <=> 2-Amino-3-carboxymuconate semialdehyde (R04293). Non-enzymatic.
7. Quinolinate => Nicotinate D-ribonucleotide. Reaction R03348.
8. Nicotinate D-ribonucleotide => Deamino-NAD+. ATP + Nicotinate D-ribonucleotide <=> Diphosphate + Deamino-NAD+ (R03005, EC 2.7.7.1, 2.7.7.18). Catalysed by nicotinamide mononucleotide adenylyltransferase: NMNAT1 (129653073), NMNAT2 (129653336).
9. Deamino-NAD+ => NAD+. ATP + Deamino-NAD+ + L-Glutamine + H2O <=> AMP + Diphosphate + NAD+ + L-Glutamate (R00257, EC 6.3.5.1). Catalysed by NAD+ synthase (glutamine-hydrolysing): NADSYN1 (129652220).

Reaction sequence 5 (genes listed for only part of it)
1. IMP => N6-(1,2-Dicarboxyethyl)-AMP. GTP + IMP + L-Aspartate <=> GDP + Orthophosphate + N6-(1,2-Dicarboxyethyl)-AMP (R01135, EC 6.3.4.4). Catalysed by adenylosuccinate synthase: ADSS1 (129634526), ADSS2 (129652961).
2. N6-(1,2-Dicarboxyethyl)-AMP => AMP. N6-(1,2-Dicarboxyethyl)-AMP <=> Fumarate + AMP (R01083, EC 4.3.2.2). Catalysed by adenylosuccinate lyase: ADSL (129642119).
3. AMP => ADP. ATP + AMP <=> 2 ADP (R00127, EC 2.7.4.3). Catalysed by adenylate kinase: AK6 (129633243). Alternatively: Nucleoside triphosphate + AMP <=> NDP + ADP (R00333, EC 2.7.4.10). Catalysed by nucleoside-triphosphate--adenylate kinase: AK3 (129650043).
4. ADP => ATP. Reaction R00331.

Reaction sequence 6
1. Octanoyl-[acp] => [Glycine cleavage system H]-N6-octanoyl-L-lysine. Octanoyl-[acp] + Glycine cleavage system H <=> [Glycine cleavage system H]-N6-octanoyl-L-lysine + Acyl-carrier protein (R12428, EC 2.3.1.181). Catalysed by lipoyl(octanoyl) transferase 2: LIPT2 (129629203).
2. [Glycine cleavage system H]-N6-octanoyl-L-lysine => Dihydrolipoylprotein. [Glycine cleavage system H]-N6-octanoyl-L-lysine + [Fe-S] cluster scaffold protein carrying a [4Fe-4S]2+ cluster + 2 S-Adenosyl-L-methionine + 2 Reduced [2Fe-2S] ferredoxin + 8 H+ <=> Dihydrolipoylprotein + [Fe-S] cluster scaffold protein + 2 Hydrogen sulfide + 4 Fe2+ + 2 L-Methionine + 2 5'-Deoxyadenosine + 2 Oxidized [2Fe-2S] ferredoxin (R12424, EC 2.8.1.8). Catalysed by lipoyl synthase: LIAS (129657781).
3. Dihydrolipoylprotein => Enzyme N6-(dihydrolipoyl)lysine. Dihydrolipoylprotein + Lipoyl-carrier protein E2 <=> Glycine cleavage system H + Enzyme N6-(dihydrolipoyl)lysine (R12432, EC 2.3.1.204). Catalysed by lipoyltransferase 1: LIPT1 (129622777).

Reaction sequence 7
1. L-Glutamate => gamma-L-Glutamyl-L-cysteine. ATP + L-Glutamate + L-Cysteine <=> ADP + Orthophosphate + gamma-L-Glutamyl-L-cysteine (R00894, EC 6.3.2.2). Catalysed by glutamate---cysteine ligase catalytic subunit: GCLC (129646074); glutamate---cysteine ligase regulatory subunit: GCLM (129655106).
2. gamma-L-Glutamyl-L-cysteine => Glutathione. ATP + gamma-L-Glutamyl-L-cysteine + Glycine <=> ADP + Orthophosphate + Glutathione (R00497, EC 6.3.2.3). Catalysed by glutathione synthase: GSS (129625874).

Reaction sequence 8 (genes listed for only part of it)
1. L-Glutamate => L-Glutamyl-tRNA(Glu). tRNA(Glu) + L-Glutamate + ATP <=> L-Glutamyl-tRNA(Glu) + Diphosphate + AMP (R05578, EC 6.1.1.17). Catalysed by glutamyl-tRNA synthetase: EARS2 (129638146); bifunctional glutamyl/prolyl-tRNA synthetase: EPRS1 (129652857).
2. L-Glutamyl-tRNA(Glu) => (S)-4-Amino-5-oxopentanoate. Reaction R04109.
3. (S)-4-Amino-5-oxopentanoate => 5-Aminolevulinate. Reaction R02272.
4. 5-Aminolevulinate => Porphobilinogen. 2 5-Aminolevulinate <=> Porphobilinogen + 2 H2O (R00036, EC 4.2.1.24). Catalysed by porphobilinogen synthase: ALAD (129650678).
5. Porphobilinogen => Hydroxymethylbilane. 4 Porphobilinogen + H2O <=> Hydroxymethylbilane + 4 Ammonia (R00084, EC 2.5.1.61). Catalysed by hydroxymethylbilane synthase: HMBS (129628803).
6. Hydroxymethylbilane => Uroporphyrinogen III. Reaction R03165.
7. Uroporphyrinogen III => Coproporphyrinogen III. Uroporphyrinogen III <=> Coproporphyrinogen III + 4 CO2 (R03197, EC 4.1.1.37). Catalysed by uroporphyrinogen decarboxylase: UROD (129655532).
8. Coproporphyrinogen III => Protoporphyrinogen IX. Coproporphyrinogen III + Oxygen <=> Protoporphyrinogen IX + 2 CO2 + 2 H2O (R03220, EC 1.3.3.3). Catalysed by coproporphyrinogen III oxidase: CPOX (129643432).
9. Protoporphyrinogen IX => Protoporphyrin. Protoporphyrinogen IX + 3 Oxygen <=> Protoporphyrin + 3 Hydrogen peroxide (R03222, EC 1.3.3.4). Catalysed by protoporphyrinogen/coproporphyrinogen III oxidase: PPOX (129656610).
10. Protoporphyrin => Heme. Protoporphyrin + Fe2+ <=> Heme + 2 H+ (R00310, EC 4.98.1.1). Catalysed by protoporphyrin/coproporphyrin ferrochelatase: FECH (129636201).

Reaction sequence 9
1. L-Glutamine => Carbamoyl phosphate. 2 ATP + L-Glutamine + HCO3- + H2O <=> 2 ADP + Orthophosphate + L-Glutamate + Carbamoyl phosphate (R00575, EC 6.3.5.5). Catalysed by carbamoyl-phosphate synthase / aspartate carbamoyltransferase / dihydroorotase: CAD (129623358).
2. Carbamoyl phosphate => N-Carbamoyl-L-aspartate. Carbamoyl phosphate + L-Aspartate <=> Orthophosphate + N-Carbamoyl-L-aspartate (R01397, EC 2.1.3.2). Catalysed by carbamoyl-phosphate synthase / aspartate carbamoyltransferase / dihydroorotase: CAD.
3. N-Carbamoyl-L-aspartate => (S)-Dihydroorotate. (S)-Dihydroorotate + H2O <=> N-Carbamoyl-L-aspartate (R01993, EC 3.5.2.3). Catalysed by carbamoyl-phosphate synthase / aspartate carbamoyltransferase / dihydroorotase: CAD.
4. (S)-Dihydroorotate => Orotate. (S)-Dihydroorotate + Quinone <=> Orotate + Hydroquinone (R01868, EC 1.3.5.2). Catalysed by dihydroorotate dehydrogenase: DHODH (129631213).
5. Orotate + 5-Phospho-alpha-D-ribose 1-diphosphate => Orotidine 5'-phosphate. Orotidine 5'-phosphate + Diphosphate <=> Orotate + 5-Phospho-alpha-D-ribose 1-diphosphate (R01870, EC 2.4.2.10). Catalysed by uridine monophosphate synthetase: UMPS (129643639).
6. Orotidine 5'-phosphate => UMP. Orotidine 5'-phosphate <=> UMP + CO2 (R00965, EC 4.1.1.23). Catalysed by uridine monophosphate synthetase: UMPS.

Reaction sequence 10 (genes listed for only part of it)
1. L-Glutamyl-tRNA(Glu) => (S)-4-Amino-5-oxopentanoate. Reaction R04109.
2. (S)-4-Amino-5-oxopentanoate => 5-Aminolevulinate. Reaction R02272.
3. 5-Aminolevulinate => Porphobilinogen. Reaction R00036 (ALAD), as in step 4 of reaction sequence 8.
4. Porphobilinogen => Hydroxymethylbilane. Reaction R00084 (HMBS), as in step 5 of reaction sequence 8.
5. Hydroxymethylbilane => Uroporphyrinogen III. Reaction R03165.
6. Uroporphyrinogen III => Coproporphyrinogen III. Reaction R03197 (UROD), as in step 7 of reaction sequence 8.
7. Coproporphyrinogen III => Coproporphyrin III. Coproporphyrinogen III + 3 Oxygen <=> Coproporphyrin III + 3 Hydrogen peroxide (R04178, EC 1.3.3.15). Catalysed by protoporphyrinogen/coproporphyrinogen III oxidase: PPOX.
8. Coproporphyrin III => Fe-coproporphyrin III. Fe-coproporphyrin III + 2 H+ <=> Coproporphyrin III + Fe2+ (R11329, EC 4.99.1.9). Catalysed by protoporphyrin/coproporphyrin ferrochelatase: FECH.
9. Fe-coproporphyrin III => Heme. Reaction R11522.

Reaction sequence 11
1. Octanoyl-[acp] => [Lipoyl-carrier protein E2]-N6-octanoyl-L-lysine. Octanoyl-[acp] + Lipoyl-carrier protein E2 <=> [Lipoyl-carrier protein E2]-N6-octanoyl-L-lysine + Acyl-carrier protein (R12427, EC 2.3.1.181). Catalysed by lipoyltransferase 1: LIPT1.
2. [Lipoyl-carrier protein E2]-N6-octanoyl-L-lysine => Enzyme N6-(dihydrolipoyl)lysine. [Lipoyl-carrier protein E2]-N6-octanoyl-L-lysine + [Fe-S] cluster scaffold protein carrying a [4Fe-4S]2+ cluster + 2 S-Adenosyl-L-methionine + 2 Reduced [2Fe-2S] ferredoxin + 8 H+ <=> Enzyme N6-(dihydrolipoyl)lysine + [Fe-S] cluster scaffold protein + 2 Hydrogen sulfide + 4 Fe2+ + 2 L-Methionine + 2 5'-Deoxyadenosine + 2 Oxidized [2Fe-2S] ferredoxin (R12423, EC 2.8.1.8). Catalysed by lipoyl synthase: LIAS.
3. From the substrate of step 1: Octanoyl-[acp] => [Glycine cleavage system H]-N6-octanoyl-L-lysine. Reaction R12428 (LIPT2), as in step 1 of reaction sequence 6.
4. [Glycine cleavage system H]-N6-octanoyl-L-lysine => Dihydrolipoylprotein. Reaction R12424 (LIAS), as in step 2 of reaction sequence 6.

Reaction sequence 12 (genes listed for only part of it)
1. UMP <=> UDP. ATP + UMP <=> ADP + UDP (R00158, EC 2.7.4.14). Catalysed by UMP-CMP kinase: 129655260, CMPK1 (129655487).
2. UDP <=> UTP. Reaction R00156.
3. UTP => CTP. ATP + UTP + Ammonia <=> ADP + Orthophosphate + CTP (R00571, EC 6.3.4.2). Catalysed by CTP synthase: 129631273, CTPS2 (129638573), CTPS1 (129655606). Alternatively: ATP + UTP + L-Glutamine + H2O <=> ADP + Orthophosphate + CTP + L-Glutamate (R00573, EC 6.3.4.2). Catalysed by CTP synthase: 129631273, CTPS2, CTPS1.
4. CTP <=> CDP. Reaction R00570.

Reaction sequence 13 (genes listed for only part of it)
1. Tetrahydrofolate => 5,10-Methylenetetrahydrofolate. 5,10-Methylenetetrahydrofolate + Glycine + H2O <=> Tetrahydrofolate + L-Serine (R00945, EC 2.1.2.1). Catalysed by glycine hydroxymethyltransferase: SHMT1 (129649195), SHMT2 (129650156).
2. 5,10-Methylenetetrahydrofolate <=> 5,10-Methenyltetrahydrofolate. Reaction R01220 or R01218.
3. 5,10-Methenyltetrahydrofolate <=> 10-Formyltetrahydrofolate. Reaction R01655.
4. 10-Formyltetrahydrofolate => Tetrahydrofolate. Tetrahydrofolate + Formate + ATP <=> ADP + Orthophosphate + 10-Formyltetrahydrofolate (R00943, EC 6.3.4.3). Catalysed by monofunctional C1-tetrahydrofolate synthase, mitochondrial: MTHFD1L (129620152).

Further reactions
Malonyl-[acp] methyl ester => 3-Ketoglutaryl-[acp] methyl ester. Malonyl-[acp] methyl ester + Malonyl-[acyl-carrier protein] <=> 3-Ketoglutaryl-[acp] methyl ester + CO2 + Acyl-carrier protein (R10115, EC 2.3.1.179). Catalysed by 3-oxoacyl-[acyl-carrier-protein] synthase II: OXSM (129642950).
Glutaryl-[acp] methyl ester => 3-Ketopimeloyl-[acp] methyl ester. Glutaryl-[acp] methyl ester + Malonyl-[acyl-carrier protein] <=> 3-Ketopimeloyl-[acp] methyl ester + CO2 + Acyl-carrier protein (R10119, EC 2.3.1.179). Catalysed by 3-oxoacyl-[acyl-carrier-protein] synthase II: OXSM.
Riboflavin => FMN. ATP + Riboflavin <=> ADP + FMN (R00549, EC 2.7.1.26). Catalysed by riboflavin kinase: RFK (129650153).
FMN => FAD. ATP + FMN <=> Diphosphate + FAD (R00161, EC 2.7.7.2). Catalysed by FAD synthetase: FLAD1 (129654674).
Cob(II)yrinate a,c diamide => Adenosyl cobyrinate a,c diamide. 2 ATP + 2 Cob(II)yrinate a,c diamide + [Reduced NADPH---hemoprotein reductase] <=> 2 Triphosphate + 2 Adenosyl cobyrinate a,c diamide + [Oxidized NADPH---hemoprotein reductase] (R12184, EC 2.5.1.17). Catalysed by cob(I)alamin adenosyltransferase: MMAB (129629725).
D-Mannose 6-phosphate <=> D-Mannose 1-phosphate (R01818, EC 5.4.2.8). Catalysed by phosphomannomutase: PMM1 (129641682).
D-Mannose 1-phosphate => GDP-mannose. GTP + D-Mannose 1-phosphate <=> Diphosphate + GDP-mannose (R00885, EC 2.7.7.13). Catalysed by mannose-1-phosphate guanylyltransferase: GMPPB (129635390), GMPPA (129646796).
Glycine => 5-Aminolevulinate. Succinyl-CoA + Glycine <=> 5-Aminolevulinate + CoA + CO2 (R00830, EC 2.3.1.37). Catalysed by 5-aminolevulinate synthase: ALAS1 (129634866), ALAS2 (129638728).
Dihydropteroate => Dihydrofolate. ATP + Dihydropteroate + L-Glutamate <=> ADP + Orthophosphate + Dihydrofolate (R02237, EC 6.3.2.17). Catalysed by folylpolyglutamate synthase: FPGS (129623585).
Dihydrofolate <=> Tetrahydrofolate. Tetrahydrofolate + NAD+ <=> Dihydrofolate + NADH + H+ (R00936, EC 1.5.1.3). Catalysed by dihydrofolate reductase: DHFR (129638430), 129657909.
Dihydrofolate <=> Tetrahydrofolate. Tetrahydrofolate + NADP+ <=> Dihydrofolate + NADPH + H+ (R00939, EC 1.5.1.3). Catalysed by dihydrofolate reductase: DHFR, 129657909.
2-Oxo-3-hydroxy-4-phosphobutanoate <=> O-Phospho-4-hydroxy-L-threonine. O-Phospho-4-hydroxy-L-threonine + 2-Oxoglutarate <=> 2-Oxo-3-hydroxy-4-phosphobutanoate + L-Glutamate (R05085, EC 2.6.1.52). Catalysed by phosphoserine aminotransferase: PSAT1 (129650175).
Pyridoxine phosphate => Pyridoxal phosphate. Pyridoxine phosphate + Oxygen <=> Hydrogen peroxide + Pyridoxal phosphate (R00278, EC 1.4.3.5). Catalysed by pyridoxamine 5'-phosphate oxidase: PNPO (129649082).
Pantetheine 4'-phosphate => Dephospho-CoA. ATP + Pantetheine 4'-phosphate <=> Diphosphate + Dephospho-CoA (R03035, EC 2.7.7.3). Catalysed by phosphopantetheine adenylyltransferase / dephospho-CoA kinase: COASY (129648961).
L-Valine <=> 3-Methyl-2-oxobutanoic acid. L-Valine + 2-Oxoglutarate <=> 3-Methyl-2-oxobutanoic acid + L-Glutamate (R01214, EC 2.6.1.42). Catalysed by branched-chain amino acid aminotransferase: BCAT2 (129631475), BCAT1 (129646199).
Pantothenate => D-4'-Phosphopantothenate. ATP + Pantothenate <=> ADP + D-4'-Phosphopantothenate (R03018, EC 2.7.1.33). Catalysed by type II pantothenate kinase: PANK2 (129625659), PANK3 (129633340), PANK1 (129636587).
D-4'-Phosphopantothenate => (R)-4'-Phosphopantothenoyl-L-cysteine. ATP + D-4'-Phosphopantothenate + L-Cysteine <=> AMP + Diphosphate + (R)-4'-Phosphopantothenoyl-L-cysteine (R04230, EC 6.3.2.51). Catalysed by phosphopantothenate---cysteine ligase (ATP): PPCS (129655596).
Dephospho-CoA => CoA. ATP + Dephospho-CoA <=> ADP + CoA (R00130, EC 2.7.1.24). Catalysed by phosphopantetheine adenylyltransferase / dephospho-CoA kinase: COASY.
3-Aminopropanal => beta-Alanine. 3-Aminopropanal + NAD+ + H2O <=> beta-Alanine + NADH + H+ (R00904, EC 1.2.1.3). Catalysed by aldehyde dehydrogenase (NAD+): ALDH2 (129630135), ALDH3A2 (129649208), ALDH1B1 (129650278).
Phylloquinol => Vitamin K1 epoxide. Gla protein + Vitamin K1 epoxide + H2O <=> Gla protein precursor + Phylloquinol + CO2 + Oxygen (R05144, EC 4.1.1.90). Catalysed by vitamin K-dependent gamma-carboxylase: GGCX (129623187).
Vitamin K1 epoxide => Phylloquinone. Phylloquinone + Oxidized dithiothreitol + H2O <=> Vitamin K1 epoxide + Dithiothreitol (R03511, EC 1.17.4.4). Catalysed by vitamin-K-epoxide reductase (warfarin-sensitive): VKORC1L1 (129638026), VKORC1 (129638051).
Phylloquinone => Phylloquinol. Phylloquinone + NADH + H+ <=> Phylloquinol + NAD+ (R03816, EC 1.6.5.2). Catalysed by NAD(P)H dehydrogenase (quinone): NQO1 (129632054).
Heme => Heme O. Heme + H2O + trans,trans-Farnesyl diphosphate <=> Heme O + Diphosphate (R07411, EC 2.5.1.141). Catalysed by heme o synthase: 129649245.
GTP => 7,8-Dihydroneopterin 3'-triphosphate. GTP + H2O <=> 7,8-Dihydroneopterin 3'-triphosphate + Formate (R00424, EC 3.5.4.16). Catalysed by GTP cyclohydrolase IA: GCH1 (129621552).
6-Pyruvoyltetrahydropterin => Tetrahydrobiopterin. Tetrahydrobiopterin + 2 NADP+ <=> 6-Pyruvoyltetrahydropterin + 2 NADPH + 2 H+ (R08208, EC 1.1.1.153). Catalysed by sepiapterin reductase: SPR (129622357).
Menaquinol => 2,3-Epoxymenaquinone. 2,3-Epoxymenaquinone + Gla protein + H2O <=> Menaquinol + Gla protein precursor + CO2 + Oxygen (R09991, EC 4.1.1.90). Catalysed by vitamin K-dependent gamma-carboxylase: GGCX.
2,3-Epoxymenaquinone => Menaquinone. 2,3-Epoxymenaquinone + Dithiothreitol <=> Menaquinone + Oxidized dithiothreitol + H2O (R09992, EC 1.17.4.4). Catalysed by vitamin-K-epoxide reductase (warfarin-sensitive): VKORC1L1, VKORC1.
Menaquinone => Menaquinol. Menaquinone + H+ + NADH <=> Menaquinol + NAD+ (R02964, EC 1.6.5.2). Catalysed by NAD(P)H dehydrogenase (quinone): NQO1.
NAD+ => NADP+. ATP + NAD+ <=> ADP + NADP+ (R00104, EC 2.7.1.23). Catalysed by NAD+ kinase: NADK2 (129632798), NADK (129653144).
Dihydrofolate <=> Folate. Dihydrofolate + NAD+ <=> Folate + NADH + H+ (R02235, EC 1.5.1.3). Catalysed by dihydrofolate reductase: DHFR, 129657909.
Folate => Tetrahydrofolate. Tetrahydrofolate + 2 NAD+ <=> Folate + 2 NADH + 2 H+ (R00937, EC 1.5.1.3). Catalysed by dihydrofolate reductase: DHFR, 129657909.
Tetrahydrofolate <=> THF-L-glutamate. ATP + Tetrahydrofolate + L-Glutamate <=> ADP + Orthophosphate + THF-L-glutamate (R00942, EC 6.3.2.17). Catalysed by folylpolyglutamate synthase: FPGS.
Folate => Tetrahydrofolate. Tetrahydrofolate + 2 NADP+ <=> Folate + 2 NADPH + 2 H+ (R00940, EC 1.5.1.3). Catalysed by dihydrofolate reductase: DHFR, 129657909.
Dihydrofolate <=> Folate. Dihydrofolate + NADP+ <=> Folate + NADPH + H+ (R02236, EC 1.5.1.3). Catalysed by dihydrofolate reductase: DHFR, 129657909.
Enzyme N6-(dihydrolipoyl)lysine <=> Enzyme N6-(lipoyl)lysine. Enzyme N6-(dihydrolipoyl)lysine + NAD+ <=> Enzyme N6-(lipoyl)lysine + NADH + H+ (R07618, EC 1.8.1.4). Catalysed by dihydrolipoyl dehydrogenase: DLD (129659148).
beta-Carotene => Retinal. beta-Carotene + Oxygen <=> 2 Retinal (R00032, EC 1.13.11.63). Catalysed by beta-carotene 15,15'-dioxygenase: BCO1 (129632158).
Pyridoxal <=> Pyridoxal phosphate. Pyridoxal phosphate + H2O <=> Pyridoxal + Orthophosphate (R00173, EC 3.1.3.74). Catalysed by pyridoxal phosphatase: PDXP (129643074); pyridoxal phosphate phosphatase PHOSPHO2: PHOSPHO2 (129646336).
Pyridoxal <=> Pyridoxal phosphate. ATP + Pyridoxal <=> ADP + Pyridoxal phosphate (R00174, EC 2.7.1.35). Catalysed by pyridoxine kinase: PDXK (129644240).
L-Methionine => S-Adenosyl-L-methionine. Orthophosphate + Diphosphate + S-Adenosyl-L-methionine <=> ATP + L-Methionine + H2O (R00177, EC 2.5.1.6). Catalysed by S-adenosylmethionine synthetase: MAT2A (129623188), MAT2B (129637801), MAT1A (129641847), 129645784.
Nicotinate => Nicotinate D-ribonucleotide. Nicotinate D-ribonucleotide + Diphosphate + ADP + Orthophosphate <=> Nicotinate + 5-Phospho-alpha-D-ribose 1-diphosphate + ATP + H2O + H+ (R01724, EC 6.3.4.21). Catalysed by nicotinate phosphoribosyltransferase: NAPRT (129626507).
Cob(I)alamin => Cobamide coenzyme. ATP + Cob(I)alamin <=> Triphosphate + Cobamide coenzyme (R01492, EC 2.5.1.17). Catalysed by cob(I)alamin adenosyltransferase: MMAB.
Pyridoxine <=> Pyridoxine phosphate. ATP + Pyridoxine <=> ADP + Pyridoxine phosphate (R01909, EC 2.7.1.35). Catalysed by pyridoxine kinase: PDXK.
Pyridoxine <=> Pyridoxine phosphate. Pyridoxine + Orthophosphate <=> Pyridoxine phosphate + H2O (R01911, EC 3.1.3.74). Catalysed by pyridoxal phosphatase: PDXP; pyridoxal phosphate phosphatase PHOSPHO2: PHOSPHO2.
L-Cysteine => [Enzyme]-S-sulfanylcysteine. [Enzyme]-cysteine + L-Cysteine <=> [Enzyme]-S-sulfanylcysteine + L-Alanine (R07460, EC 2.8.1.7). Catalysed by cysteine desulfurase: NFS1 (129625891).
Retinol <=> Retinal. Retinol + NADP+ <=> Retinal + NADPH + H+ (R08379, EC 1.1.1.300). Catalysed by retinol dehydrogenase 12: RDH12 (129620652).
7,8-Dihydrobiopterin => Tetrahydrobiopterin. Tetrahydrobiopterin + NADP+ <=> 7,8-Dihydrobiopterin + NADPH + H+ (R11765, EC 1.5.1.3). Catalysed by dihydrofolate reductase: DHFR, 129657909.
THF-polyglutamate <=> THF-polyglutamate. ATP + THF-polyglutamate(n) + L-Glutamate <=> ADP + Orthophosphate + THF-polyglutamate(n+1) (R04241, EC 6.3.2.17). Catalysed by folylpolyglutamate synthase: FPGS.
THF-polyglutamate => Tetrahydrofolate. THF-polyglutamate + (n-1) H2O <=> Tetrahydrofolate + (n-1) L-Glutamate (R04242, EC 3.4.19.9). Catalysed by gamma-glutamyl hydrolase: GGH (129626719).

Name of this pathway: Biosynthesis of cofactors - Bubalus kerabau (carabao)
KEGG pathway bke01240
Class: Pathway map

Modules complete in this genome
Ubiquinone biosynthesis, eukaryotes, 4-hydroxybenzoate + polyprenyl-PP => ubiquinone (M00128)
Ascorbate biosynthesis, animals, glucose-1P => ascorbate (M00129)
Adenine ribonucleotide biosynthesis, IMP => ADP,ATP (M00049)
Glutathione biosynthesis, glutamate => glutathione (M00118)
Tetrahydrobiopterin biosynthesis, GTP => BH4 (M00842)
Lipoic acid biosynthesis, eukaryotes, octanoyl-ACP => dihydrolipoyl-H (M00882)
Lipoic acid biosynthesis, animals and bacteria, octanoyl-ACP => dihydrolipoyl-H => dihydrolipoyl-E2 (M00883)
Molybdenum cofactor biosynthesis, GTP => molybdenum cofactor (M00880)
NAD biosynthesis, tryptophan => quinolinate => NAD (M00912)
